Tryptophan metabolism in an organism or community that the file does not name
Subsystem of Pf_fromGenome_PpBiomass_gapfilled_ATPM_v6 (auz107/DS_Lab), a genome-scale metabolic model of an organism or community that the file does not name. It holds 5 reactions and 6 genes.
The model file names no subsystems; reactions are grouped by the subsystem or pathway that their identifiers have in BiGG, VMH, KEGG or MetaCyc, so a group may be only a fragment of its pathway.

1. L-Tryptophan:oxygen 2-oxidoreductase(decarboxylating), EC 1.13.12.3
   L-Tryptophan + O2 => H2O + CO2 + Indole-3-acetamide  (cytosol_0)
   Genes: kb|g.392.peg.1932

2. Indole-3-acetamide amidohydrolase, EC 3.5.1.4
   Indole-3-acetamide + H2O => NH3 + Indoleacetate  (cytosol_0)
   Genes: kb|g.392.peg.1082 or kb|g.392.peg.1413

3. 3-Hydroxy-L-kynurenine hydrolase, EC 3.7.1.3
   3-Hydroxy-L-kynurenine + H2O => L-Alanine + H+ + 3-Hydroxyanthranilate  (cytosol_0)
   Genes: kb|g.392.peg.4100

4. L-tryptophan:oxygen 2,3-oxidoreductase (decyclizing), EC 1.13.11.11, 1.13.11.52
   L-Tryptophan + O2 => N-Formylkynurenine  (cytosol_0)
   Genes: kb|g.392.peg.4365

5. N-Formyl-L-kynurenine amidohydrolase, EC 3.5.1.9
   N-Formylkynurenine + H2O <=> Formate + L-Kynurenine + H+  (cytosol_0)
   Genes: kb|g.392.peg.4417

Genes: kb|g.392.peg.4417, kb|g.392.peg.1082, kb|g.392.peg.1413, kb|g.392.peg.1932, kb|g.392.peg.4100, kb|g.392.peg.4365